AGORA 1.03 Hafnia alvei BIDMC 31: Citric acid cycle
Organism: Hafnia alvei BIDMC 31
24 reactions and 39 genes.

1. Aconitase, EC 4.2.1.3
   Citrate <=> Isocitrate  (cytosol)
   Genes: (g.209992.CDS.246 or g.209992.CDS.4868) and unknown genes and g.209992.CDS.246 and (g.209992.CDS.1553 or g.209992.CDS.4020)

2. aconitase (half-reaction B, Isocitrate hydro-lyase), EC 4.2.1.3
   cis-Aconitate + H2O <=> Isocitrate  (cytosol)
   Genes: (g.209992.CDS.246 or g.209992.CDS.4868) or (g.209992.CDS.246 and (g.209992.CDS.1553 or g.209992.CDS.4020))

3. Isocitrate lyase, EC 4.1.3.1
   Isocitrate => glyoxylate + Succinate  (cytosol)
   Genes: g.209992.CDS.4899

4. succinate dehydrogenase, EC 1.3.5.1
   FAD + Succinate <=> FADH2 + Fumarate  (cytosol)
   Genes: g.209992.CDS.603 or g.209992.CDS.749 or ((g.209992.CDS.831 or g.209992.CDS.4494 or g.209992.CDS.4023) and (g.209992.CDS.4902 or g.209992.CDS.528) and unknown gene) or g.209992.CDS.4463 or g.209992.CDS.1350 or g.209992.CDS.4025

5. fumarate reductase
   Fumarate + Menaquinol 8 => Menaquinone 8 + Succinate  (cytosol)
   Genes: (g.209992.CDS.4023 or g.209992.CDS.831 or g.209992.CDS.4494) or (g.209992.CDS.749 and unknown gene and g.209992.CDS.4025 and g.209992.CDS.1350 and g.209992.CDS.4463 and g.209992.CDS.603) or ((g.209992.CDS.4023 or g.209992.CDS.4494 or g.209992.CDS.831) and (g.209992.CDS.4902 or g.209992.CDS.528))

6. Malate dehydrogenase (menaquinone 8 as acceptor)
   (S)-malate(2-) + Menaquinone 8 => Menaquinol 8 + Oxaloacetate  (cytosol)
   Genes: g.209992.CDS.2958

7. Malate Dehydrogenase, EC 1.1.1.299, 1.1.1.37
   (S)-malate(2-) + NAD+ <=> H+ + NADH + Oxaloacetate  (cytosol)
   Genes: (g.209992.CDS.2983 or g.209992.CDS.3161) or (g.209992.CDS.3161 or g.209992.CDS.2983)

8. ITP oxaloacetate carboxy lyase adding ITP phosphoenolpyruvate forming, irreversible
   ITP(3-) + Oxaloacetate => CO2 + IDP(3-) + Phosphoenolpyruvate  (cytosol)
   Genes: g.209992.CDS.4207

9. Oxaloacetate synthase, reversible
   Citrate + CoA + H+ <=> Acetyl-CoA + H2O + Oxaloacetate  (cytosol)
   Genes: (g.209992.CDS.226 or g.209992.CDS.173) or (g.209992.CDS.3035 or g.209992.CDS.561)

10. phosphoenolpyruvate carboxykinase, EC 4.1.1.49
   ATP + Oxaloacetate => ADP + CO2 + Phosphoenolpyruvate  (cytosol)
   Genes: g.209992.CDS.3226 or g.209992.CDS.2394

11. succinate dehydrogenase (irreversible)
   Ubiquinone-8 + Succinate => Fumarate + Ubiquinol-8  (cytosol)
   Genes: (g.209992.CDS.4023 or g.209992.CDS.831 or g.209992.CDS.4494) or (g.209992.CDS.4025 and g.209992.CDS.749 and unknown gene and g.209992.CDS.603 and g.209992.CDS.4463 and g.209992.CDS.1350) or ((g.209992.CDS.4023 or g.209992.CDS.4494 or g.209992.CDS.831) and (g.209992.CDS.528 or g.209992.CDS.4902))

12. fumarate reductase, EC 1.3.99.1
   2-Demethylmenaquinol 8 + Fumarate => 2-Demethylmenaquinone 8 + Succinate  (cytosol)
   Genes: (g.209992.CDS.4494 or g.209992.CDS.831 or g.209992.CDS.4023) or (g.209992.CDS.1350 and g.209992.CDS.4463 and g.209992.CDS.603 and g.209992.CDS.749 and unknown gene and g.209992.CDS.4025) or ((g.209992.CDS.4494 or g.209992.CDS.831 or g.209992.CDS.4023) and (g.209992.CDS.528 or g.209992.CDS.4902))

13. succinyl-CoA synthetase (ADP-forming), EC 6.2.1.5
   ATP + CoA + Succinate <=> ADP + phosphate + Succinyl-CoA  (cytosol)
   Genes: g.209992.CDS.644 and g.209992.CDS.923

14. succinyl-CoA:enzyme N6-(dihydrolipoyl)lysine S-succinyltransferase, irreversible
   dihydrolipoamide + Succinyl-CoA => S-Succinyldihydrolipoamide + CoA  (cytosol)
   Genes: g.209992.CDS.871

15. 3-Carboxy-1-hydroxypropyl-ThPP:lipoamide
   3-Carboxy-1-hydroxypropyl-ThPP + lipoamide <=> S-Succinyldihydrolipoamide + Thiamine diphosphate  (cytosol)
   Genes: g.209992.CDS.423

16. 2-oxoglutarate dehydrogenase
   2-Oxoglutarate + H+ + Thiamine diphosphate => 3-Carboxy-1-hydroxypropyl-ThPP + CO2  (cytosol)
   Genes: g.209992.CDS.423

17. fumarate reductase
   Fumarate + Ubiquinol-8 => Ubiquinone-8 + Succinate  (cytosol)

18. Fumarase, EC 4.2.1.2
   Fumarate + H2O <=> (S)-malate(2-)  (cytosol)
   Genes: g.209992.CDS.1393 or g.209992.CDS.1762 or g.209992.CDS.1251

19. (S)-Malate:FAD oxidoreductase, irreversible
   FAD + (S)-malate(2-) => FADH2 + Oxaloacetate  (cytosol)
   Genes: g.209992.CDS.2958

20. Malate dehydrogenase (ubiquinone 8 as acceptor)
   (S)-malate(2-) + Ubiquinone-8 => Oxaloacetate + Ubiquinol-8  (cytosol)
   Genes: g.209992.CDS.2958

21. malic enzyme (NAD), EC 1.1.1.38, 1.1.1.39
   (S)-malate(2-) + NAD+ => CO2 + NADH + pyruvate  (cytosol)
   Genes: g.209992.CDS.1073

22. aconitase (half-reaction A, Citrate hydro-lyase), EC 4.2.1.3
   Citrate <=> cis-Aconitate + H2O  (cytosol)
   Genes: (g.209992.CDS.4868 or g.209992.CDS.246) or ((g.209992.CDS.4020 or g.209992.CDS.1553) and g.209992.CDS.246)

23. Citrate Lyase, EC 4.1.3.6
   Citrate => acetate + Oxaloacetate  (cytosol)
   Genes: (g.209992.CDS.4348 or g.209992.CDS.792 or g.209992.CDS.548) or (g.209992.CDS.4231 or g.209992.CDS.679) or g.209992.CDS.4461

24. succinate dehyrdogenase
   FADH2 + Ubiquinone-8 <=> FAD + Ubiquinol-8  (cytosol)
   Genes: ((g.209992.CDS.528 or g.209992.CDS.4902) and (g.209992.CDS.4494 or g.209992.CDS.831 or g.209992.CDS.4023)) or g.209992.CDS.603 or g.209992.CDS.749